2014_08_21_two_models (marichards/methanococcus): Lipopolysaccharide biosynthesis
Organism: an organism or community that the file does not name
18 reactions and 4 genes.
The model file names no subsystems; reactions are grouped by the subsystem or pathway that their identifiers have in BiGG, VMH, KEGG or MetaCyc, so a group may be only a fragment of its pathway.

- H2O + Phosphoenolpyruvate + D-Arabinose5-phosphate -> H + Phosphate + 3-Deoxy-D-manno-octulosonate8-phosphate in the cytosol. 2-Dehydro-3-deoxy-D-octonate-8-phosphate (EC 2.5.1.55, 4.1.2.16), no gene assigned.
- H2O + 3-Deoxy-D-manno-octulosonate8-phosphate -> H + Phosphate + KDO in the cytosol. 3-Deoxy-D-manno-octulosonate-8-phosphate 8-phosphohydrolase (EC 3.1.3.45), no gene assigned.
- CTP + KDO -> PPi + CMP-KDO in the cytosol. CTP:3-deoxy-D-manno-octulosonate cytidylyltransferase (EC 2.7.7.38), no gene assigned.
- Lipid_IVA + CMP-KDO -> CMP + KDO-lipid_IVA in the cytosol. 3-deoxy-D-manno-octulosonic acid transferase (EC 2.4.99.12), no gene assigned.
- KDO-lipid_IVA + CMP-KDO -> CMP + kdo2-lipid_iva in the cytosol. 3-deoxy-D-manno-octulosonic acid transferase (EC 2.4.99.13), no gene assigned.
- Dodecanoyl-ACP + kdo2-lipid_iva -> ACP + Lauroyl-KDO2-lipid_IVA in the cytosol. Endotoxin Synthesis (lauroyl transferase) (EC 2.3.1.-, 2.3.1.241), no gene assigned.
- Lauroyl-KDO2-lipid_IVA + Myristoyl-ACP -> ACP + kdo2-lipid_a in the cytosol. Endotoxin Synthesis (myristoyl transferase) (EC 2.3.1.-), no gene assigned.
- UDP-N-acetylglucosamine + HMA -> ACP + UDP-3-O-beta-hydroxymyristoyl-N-acetylglucosamine in the cytosol. (R)-3-Hydroxytetradecanoly-[acyl-carrier-protein]:UDP-N-acetyl- (EC 2.3.1.129), encoded by mmp0350.
- H2O + UDP-3-O-beta-hydroxymyristoyl-N-acetylglucosamine -> Acetate + UDP-3-O-beta-hydroxymyristoyl-D-glucosamine in the cytosol. UDP-3-O-acetylglucosamine deacetylase (EC 3.5.1.108), no gene assigned.
- HMA + UDP-3-O-beta-hydroxymyristoyl-D-glucosamine -> H + ACP + UDP-2_3-bis3-hydroxytetradecanoylglucosamine in the cytosol. UDP-3-O-(3-hydroxymyristoyl)glucosamine acyltransferase (EC 2.3.1.191), no gene assigned.
- H2O + UDP-2_3-bis3-hydroxytetradecanoylglucosamine -> UMP + Lipid_X in the cytosol. UDP-2,3-bis(3-hydroxytetradecanoyl)glucosamine diphosphatase (EC 3.6.1.54), no gene assigned.
- Lipid_X + UDP-2_3-bis3-hydroxytetradecanoylglucosamine -> UDP + Lipid_A_disaccharide in the cytosol. UDP-2,3-bis(3-hydroxytetradecanoyl)-beta-D-glucosamine:2,3-bis-(3- (EC 2.4.1.182), no gene assigned.
- ATP + Lipid_A_disaccharide -> ADP + Lipid_IVA in the cytosol. ATP:2,3,2',3'-tetrakis(3-hydroxytetradecanoyl)-D-glucosaminyl-beta- (EC 2.7.1.130), no gene assigned.
- Sedoheptulose7-phosphate -> D-Glycero-D-manno-heptose7-phosphate in the cytosol. sedoheptulose 7-phosphate isomerase (EC 5.3.1.28), no gene assigned.
- ATP + D-Glycero-D-manno-heptose7-phosphate -> ADP + D-Glycero-D-manno-heptose1-7-bisphosphate in the cytosol. D-glycero-D-manno-heptose 7-phosphate kinase (EC 2.7.1.167), no gene assigned.
- H2O + D-Glycero-D-manno-heptose1-7-bisphosphate -> H + Phosphate + D-Glycero-D-manno-heptose1-phosphate in the cytosol. D-glycero-D-manno-heptose 1,7-bisphosphate phosphatase (EC 3.1.3.82), encoded by mmp0359 and mmp1170 and mmp0590.
- ATP + D-Glycero-D-manno-heptose1-phosphate -> PPi + ADP-D-glycero-D-manno-heptose in the cytosol. D-glycero-D-manno-hepose 1-phosphate adenyltransferase (EC 2.7.7.70), no gene assigned.
- ADP-D-glycero-D-manno-heptose -> ADP-L-glycero-D-manno-heptose in the cytosol. ADP-D-glycero-D-manno-heptose 6-epimerase (EC 5.1.3.20), no gene assigned.